Cardiolipin Biosynthesis CL(18:1(11Z)/18:0/22:5(7Z,10Z,13Z,16Z,19Z)/18:0) (SMP0070426, PW071442)

Organism: Mus musculus
Category: Metabolic
Propagated by homology from PW029407

Summary:
Cardiolipin (CL) is an important component of the inner mitochondrial membrane where it constitutes about 20% of the total lipid composition. It is essential for the optimal function of numerous enzymes that are involved in mitochondrial energy metabolism (Wikipedia). Cardiolipin biosynthesis occurs mainly in the mitochondria, but there also exists an alternative synthesis route for CDP-diacylglycerol that takes place in the endoplasmic reticulum. This second route may supplement this pathway. All membrane-localized enzymes are coloured dark green in the image. First, dihydroxyacetone phosphate (or glycerone phosphate) from glycolysis is used by the cytosolic enzyme glycerol-3-phosphate dehydrogenase [NAD(+)] to synthesize sn-glycerol 3-phosphate. Second, the mitochondrial outer membrane enzyme glycerol-3-phosphate acyltransferase esterifies an acyl-group to the sn-1 position of sn-glycerol 3-phosphate to form 1-acyl-sn-glycerol 3-phosphate (lysophosphatidic acid or LPA). Third, the enzyme 1-acyl-sn-glycerol-3-phosphate acyltransferase converts LPA into phosphatidic acid (PA or 1,2-diacyl-sn-glycerol 3-phosphate) by esterifying an acyl-group to the sn-2 position of the glycerol backbone. PA is then transferred to the inner mitochondrial membrane to continue cardiolipin synthesis. Fourth, magnesium-dependent phosphatidate cytidylyltransferase catalyzes the conversion of PA into CDP-diacylglycerol. Fifth, CDP-diacylglycerol--glycerol-3-phosphate 3-phosphatidyltransferase synthesizes phosphatidylglycerophosphate (PGP). Sixth, phosphatidylglycerophosphatase and protein-tyrosine phosphatase dephosphorylates PGP to form phosphatidylglycerol (PG). Last, cardiolipin synthase catalyzes the synthesis of cardiolipin by transferring a phosphatidyl group from a second CDP-diacylglycerol to PG. It requires a divalent metal cation cofactor.

Reactions and transport:
1. NADH + Dihydroxyacetone phosphate + Hydrogen Ion => NAD + Glycerol 3-phosphate; catalysed by Glycerol-3-phosphate dehydrogenase [NAD(+)], cytoplasmic (Gpd1)
2. Glycerol 3-phosphate + cis-Vaccenoyl-CoA => Coenzyme A + LPA(18:1(11Z)/0:0); catalysed by Glycerol-3-phosphate acyltransferase 1, mitochondrial (Gpam)
3. Stearoyl-CoA + LPA(18:1(11Z)/0:0) => Coenzyme A + PA(18:1(11Z)/18:0); catalysed by 1-acyl-sn-glycerol-3-phosphate acyltransferase epsilon (Agpat5)
4. Transport: PA(18:1(11Z)/18:0) [Mitochondrial Outer Membrane] => PA(18:1(11Z)/18:0) [Mitochondrial Inner Membrane]
5. Cytidine triphosphate + PA(18:1(11Z)/18:0) => CDP-DG(18:1(11Z)/18:0) + Pyrophosphate; catalysed by Phosphatidate cytidylyltransferase 2 (Cds2); EC 2.7.7.41
6. CDP-DG(18:1(11Z)/18:0) + Glycerol 3-phosphate => Cytidine monophosphate + PGP(18:1(11Z)/18:0); catalysed by CDP-diacylglycerol--glycerol-3-phosphate 3-phosphatidyltransferase, mitochondrial (Pgs1); EC 2.7.8.5
7. Water + PGP(18:1(11Z)/18:0) => Phosphate + PG(18:1(11Z)/18:0); catalysed by Phosphatidylglycerophosphatase and protein-tyrosine phosphatase 1 (Ptpmt1)
8. CDP-DG(22:5(7Z,10Z,13Z,16Z,19Z)/18:0) + PG(18:1(11Z)/18:0) => Cytidine monophosphate + CL(18:1(11Z)/18:0/22:5(7Z,10Z,13Z,16Z,19Z)/18:0); catalysed by Cardiolipin synthase (CMP-forming) (Crls1)

Linked pathways:
Glycolysis via Dihydroxyacetone phosphate

Proteins:
Glycerol-3-phosphate acyltransferase 1, mitochondrial (Gpam, Q61586); Phosphatidylglycerophosphatase and protein-tyrosine phosphatase 1 (Ptpmt1, Q66GT5); CDP-diacylglycerol--glycerol-3-phosphate 3-phosphatidyltransferase, mitochondrial (Pgs1, Q8BHF7); Phosphatidate cytidylyltransferase 2 (Cds2, Q99L43); 1-acyl-sn-glycerol-3-phosphate acyltransferase epsilon (Agpat5, Q9D1E8); Cardiolipin synthase (CMP-forming) (Crls1, Q80ZM8); Glycerol-3-phosphate dehydrogenase [NAD(+)], cytoplasmic (Gpd1, P13707)

Metabolites:
CDP-DG(18:1(11Z)/18:0); CDP-DG(22:5(7Z,10Z,13Z,16Z,19Z)/18:0); CL(18:1(11Z)/18:0/22:5(7Z,10Z,13Z,16Z,19Z)/18:0); Coenzyme A; Cytidine monophosphate; Cytidine triphosphate; Dihydroxyacetone phosphate; Glycerol 3-phosphate; Hydrogen Ion; LPA(18:1(11Z)/0:0); NAD; NADH; PA(18:1(11Z)/18:0); PG(18:1(11Z)/18:0); PGP(18:1(11Z)/18:0); Phosphate; Pyrophosphate; Stearoyl-CoA; Water; cis-Vaccenoyl-CoA

References:
PMID 22409430